# Metabolic pathways - Chryseobacterium gambrini (part 3 of 4)
KEGG pathway cgam01100
Organism: Chryseobacterium gambrini (Prokaryotes > Bacteria > Bacteroidota > Chryseobacterium)
Derived from the reference map by orthology, which does not show that the pathway is active here.
Only part of this genome's gene assignments is listed here.

## Further reactions
  3-Oxohexanoyl-CoA <=> Butanoyl-CoA + Acetyl-CoA. Acetyl-CoA + Butanoyl-CoA <=> CoA + 3-Oxohexanoyl-CoA (R01177, EC 2.3.1.16, 2.3.1.9). Catalysed by acetyl-CoA C-acetyltransferase: PFY09_03080, PFY09_05935, PFY09_05970; acetyl-CoA acyltransferase: PFY09_01985.
  (S)-3-Hydroxybutanoyl-CoA <=> Acetoacetyl-CoA. (S)-3-Hydroxybutanoyl-CoA + NAD+ <=> Acetoacetyl-CoA + NADH + H+ (R01975, EC 1.1.1.35). Catalysed by 3-hydroxyacyl-CoA dehydrogenase: PFY09_01995.
  Acetyl-CoA <=> Malonyl-CoA. ATP + Acetyl-CoA + HCO3- <=> ADP + Orthophosphate + Malonyl-CoA (R00742, EC 6.4.1.2). Catalysed by acetyl-CoA carboxylase, biotin carboxylase subunit: accC (PFY09_10650); acetyl-CoA carboxylase carboxyl transferase subunit beta: accD (PFY09_12475); acetyl-CoA carboxylase biotin carboxyl carrier protein: accB (PFY09_10645).
  3-Oxo-OPC8-CoA <=> OPC6-CoA. OPC6-CoA + Acetyl-CoA <=> CoA + 3-Oxo-OPC8-CoA (R07891, EC 2.3.1.16). Catalysed by acetyl-CoA acyltransferase: PFY09_01985.
  3-Oxo-OPC6-CoA <=> OPC4-CoA. OPC4-CoA + Acetyl-CoA <=> CoA + 3-Oxo-OPC6-CoA (R07895, EC 2.3.1.16). Catalysed by acetyl-CoA acyltransferase: PFY09_01985.
  3-Oxo-OPC4-CoA <=> (+)-7-Isojasmonic acid CoA. (+)-7-Isojasmonic acid CoA + Acetyl-CoA <=> CoA + 3-Oxo-OPC4-CoA (R07899, EC 2.3.1.16). Catalysed by acetyl-CoA acyltransferase: PFY09_01985.
  (2S)-Ethylmalonyl-CoA <=> (2R)-Ethylmalonyl-CoA (R09979, EC 5.1.99.1). Catalysed by methylmalonyl-CoA/ethylmalonyl-CoA epimerase: mce.
  2-Oxoglutarate <=> L-Glutamate. L-Glutamate + NADP+ + H2O <=> 2-Oxoglutarate + Ammonia + NADPH + H+ (R00248, EC 1.4.1.4). Catalysed by glutamate dehydrogenase (NADP+): gdhA (PFY09_12310).
  D-Erythrose 4-phosphate + Glycerone phosphate <=> Sedoheptulose 1,7-bisphosphate. Sedoheptulose 1,7-bisphosphate <=> Glycerone phosphate + D-Erythrose 4-phosphate (R01829, EC 4.1.2.13). Catalysed by fructose-bisphosphate aldolase, class II: fbaA.
  5'-Methylthioadenosine <=> 5-Methylthio-D-ribose. 5'-Methylthioadenosine + H2O <=> Adenine + 5-Methylthio-D-ribose (R01401, EC 3.2.2.9). Catalysed by adenosylhomocysteine nucleosidase: PFY09_02530.
  Chorismate <=> Isochorismate (R01717, EC 5.4.4.2). Catalysed by isochorismate synthase: PFY09_19515.
  Isochorismate <=> 2-Succinyl-5-enolpyruvyl-6-hydroxy-3-cyclohexene-1-carboxylate. Isochorismate + 2-Oxoglutarate <=> 2-Succinyl-5-enolpyruvyl-6-hydroxy-3-cyclohexene-1-carboxylate + CO2 (R08165, EC 2.2.1.9). Catalysed by 2-succinyl-5-enolpyruvyl-6-hydroxy-3-cyclohexene-1-carboxylate synthase: menD (PFY09_13580).
  1,4-Dihydroxy-2-naphthoyl-CoA <=> 1,4-Dihydroxy-2-naphthoate. 1,4-Dihydroxy-2-naphthoyl-CoA + H2O <=> 1,4-Dihydroxy-2-naphthoate + CoA (R07262, EC 3.1.2.28). Catalysed by 1,4-dihydroxy-2-naphthoyl-CoA hydrolase: PFY09_19530.
  UDP-N-acetyl-alpha-D-glucosamine <=> UDP-3-O-(3-hydroxytetradecanoyl)-N-acetylglucosamine. (3R)-3-Hydroxytetradecanoyl-[acyl-carrier protein] + UDP-N-acetyl-alpha-D-glucosamine <=> Acyl-carrier protein + UDP-3-O-(3-hydroxytetradecanoyl)-N-acetylglucosamine (R04567, EC 2.3.1.129). Catalysed by UDP-N-acetylglucosamine acyltransferase: lpxA (PFY09_07635).
  UDP-2,3-bis(3-hydroxytetradecanoyl)glucosamine + Lipid X <=> Lipid A disaccharide. UDP-2,3-bis(3-hydroxytetradecanoyl)glucosamine + Lipid X <=> UDP + Lipid A disaccharide (R04606, EC 2.4.1.182). Catalysed by lipid-A-disaccharide synthase: lpxB (PFY09_10150).
  Lipid A disaccharide <=> 2,3,2'3'-Tetrakis(3-hydroxytetradecanoyl)-D-glucosaminyl-1,6-beta-D-glucosamine 1,4'-bisphosphate. ATP + Lipid A disaccharide <=> ADP + 2,3,2'3'-Tetrakis(3-hydroxytetradecanoyl)-D-glucosaminyl-1,6-beta-D-glucosamine 1,4'-bisphosphate (R04657, EC 2.7.1.130). Catalysed by tetraacyldisaccharide 4'-kinase: lpxK (PFY09_09740).
  KDO2-lipid IVA <=> Lauroyl-KDO2-lipid IV(A). Dodecanoyl-[acyl-carrier protein] + KDO2-lipid IVA <=> Lauroyl-KDO2-lipid IV(A) + Acyl-carrier protein (R05146, EC 2.3.1.241). Catalysed by Kdo2-lipid IVA lauroyltransferase/acyltransferase: PFY09_03325.
  alpha-D-Glucose 6-phosphate <=> beta-D-Glucose 6-phosphate (R02739, EC 5.3.1.9). Catalysed by glucose-6-phosphate isomerase: pgi.
  Malonyl-[acp] methyl ester <=> 3-Ketoglutaryl-[acp] methyl ester. Malonyl-[acp] methyl ester + Malonyl-[acyl-carrier protein] <=> 3-Ketoglutaryl-[acp] methyl ester + CO2 + Acyl-carrier protein (R10115, EC 2.3.1.41). Catalysed by 3-oxoacyl-[acyl-carrier-protein] synthase I: PFY09_11355.
  3-Ketoglutaryl-[acp] methyl ester <=> 3-Hydroxyglutaryl-[acp] methyl ester. 3-Ketoglutaryl-[acp] methyl ester + NADPH + H+ <=> 3-Hydroxyglutaryl-[acp] methyl ester + NADP+ (R10116, EC 1.1.1.100). Catalysed by 3-oxoacyl-[acyl-carrier protein] reductase: fabG.
  Glutaryl-[acp] methyl ester <=> 3-Ketopimeloyl-[acp] methyl ester. Glutaryl-[acp] methyl ester + Malonyl-[acyl-carrier protein] <=> 3-Ketopimeloyl-[acp] methyl ester + CO2 + Acyl-carrier protein (R10119, EC 2.3.1.41). Catalysed by 3-oxoacyl-[acyl-carrier-protein] synthase I: PFY09_11355.
  3-Ketopimeloyl-[acp] methyl ester <=> 3-Hydroxypimeloyl-[acp] methyl ester. 3-Ketopimeloyl-[acp] methyl ester + NADPH + H+ <=> 3-Hydroxypimeloyl-[acp] methyl ester + NADP+ (R10120, EC 1.1.1.100). Catalysed by 3-oxoacyl-[acyl-carrier protein] reductase: fabG.
  GTP <=> 2,5-Diamino-6-(5-phospho-D-ribosylamino)pyrimidin-4(3H)-one. GTP + 4 H2O <=> Formate + 2,5-Diamino-6-(5-phospho-D-ribosylamino)pyrimidin-4(3H)-one + 2 Orthophosphate (R00425, EC 3.5.4.25). Catalysed by GTP cyclohydrolase II: ribA (PFY09_04170), ribA (PFY09_15635); 3,4-dihydroxy 2-butanone 4-phosphate synthase / GTP cyclohydrolase II: ribB (PFY09_08720).
  2,5-Diamino-6-(5-phospho-D-ribosylamino)pyrimidin-4(3H)-one <=> 5-Amino-6-(5'-phosphoribosylamino)uracil. 2,5-Diamino-6-(5-phospho-D-ribosylamino)pyrimidin-4(3H)-one + H2O <=> 5-Amino-6-(5'-phosphoribosylamino)uracil + Ammonia (R03459, EC 3.5.4.26). Catalysed by diaminohydroxyphosphoribosylaminopyrimidine deaminase / 5-amino-6-(5-phosphoribosylamino)uracil reductase: ribD (PFY09_16680).
  5-Amino-6-(5'-phosphoribosylamino)uracil <=> 5-Amino-6-(5'-phospho-D-ribitylamino)uracil. 5-Amino-6-(5'-phospho-D-ribitylamino)uracil + NADP+ <=> 5-Amino-6-(5'-phosphoribosylamino)uracil + NADPH + H+ (R03458, EC 1.1.1.193). Catalysed by diaminohydroxyphosphoribosylaminopyrimidine deaminase / 5-amino-6-(5-phosphoribosylamino)uracil reductase: ribD.
  D-Ribulose 5-phosphate <=> L-3,4-Dihydroxybutan-2-one 4-phosphate. D-Ribulose 5-phosphate <=> L-3,4-Dihydroxybutan-2-one 4-phosphate + Formate (R07281, EC 4.1.99.12). Catalysed by 3,4-dihydroxy 2-butanone 4-phosphate synthase / GTP cyclohydrolase II: ribB.
  5-Amino-6-(1-D-ribitylamino)uracil + L-3,4-Dihydroxybutan-2-one 4-phosphate <=> 6,7-Dimethyl-8-(D-ribityl)lumazine. 5-Amino-6-(1-D-ribitylamino)uracil + L-3,4-Dihydroxybutan-2-one 4-phosphate <=> 6,7-Dimethyl-8-(D-ribityl)lumazine + 2 H2O + Orthophosphate (R04457, EC 2.5.1.78). Catalysed by 6,7-dimethyl-8-ribityllumazine synthase: ribH (PFY09_12100).
  Riboflavin <=> FMN. ATP + Riboflavin <=> ADP + FMN (R00549, EC 2.7.1.26). Catalysed by riboflavin kinase / FMN adenylyltransferase: PFY09_02855.
  FMN <=> FAD. ATP + FMN <=> Diphosphate + FAD (R00161, EC 2.7.7.2). Catalysed by riboflavin kinase / FMN adenylyltransferase: PFY09_02855.
  L-Tyrosine <=> Iminoglycine. L-Tyrosine + S-Adenosyl-L-methionine + Reduced acceptor <=> Iminoglycine + 4-Cresol + 5'-Deoxyadenosine + L-Methionine + Acceptor (R10246, EC 4.1.99.19). Catalysed by 2-iminoacetate synthase: thiH (PFY09_11560).
  1-Deoxy-D-xylulose 5-phosphate + Iminoglycine + Thiocarboxy-[sulfur-carrier protein] <=> 2-[(2R,5Z)-2-Carboxy-4-methylthiazol-5(2H)-ylidene]ethyl phosphate. 1-Deoxy-D-xylulose 5-phosphate + Iminoglycine + Thiocarboxy-[sulfur-carrier protein] <=> 2-[(2R,5Z)-2-Carboxy-4-methylthiazol-5(2H)-ylidene]ethyl phosphate + Sulfur-carrier protein + 2 H2O (R10247, EC 2.8.1.10). Catalysed by thiazole synthase: PFY09_11565.
  Aminoimidazole ribotide <=> 4-Amino-2-methyl-5-(phosphooxymethyl)pyrimidine. Aminoimidazole ribotide + S-Adenosyl-L-methionine <=> 4-Amino-2-methyl-5-(phosphooxymethyl)pyrimidine + 5'-Deoxyadenosine + L-Methionine + Formate + CO (R03472, EC 4.1.99.17). Catalysed by phosphomethylpyrimidine synthase: thiC (PFY09_11585).
  Thiamin monophosphate <=> Thiamin diphosphate. ATP + Thiamin monophosphate <=> ADP + Thiamin diphosphate (R00617, EC 2.7.4.16). Catalysed by thiamine-monophosphate kinase: thiL (PFY09_12395).
  1,4-Dihydroxy-2-naphthoate + all-trans-Polyprenyl diphosphate <=> Demethylmenaquinol. all-trans-Polyprenyl diphosphate + 1,4-Dihydroxy-2-naphthoate <=> Demethylmenaquinol + Diphosphate + CO2 (R10757, EC 2.5.1.74). Catalysed by 1,4-dihydroxy-2-naphthoate polyprenyltransferase: menA (PFY09_02950).
  Demethylmenaquinol <=> Menaquinol. Demethylmenaquinol + S-Adenosyl-L-methionine <=> Menaquinol + S-Adenosyl-L-homocysteine (R09736, EC 2.1.1.163). Catalysed by demethylmenaquinone methyltransferase / 2-methoxy-6-polyprenyl-1,4-benzoquinol methylase: ubiE (PFY09_20660).
  2-Methoxy-6-all-trans-polyprenyl-1,4-benzoquinol <=> 5-Methoxy-2-methyl-3-(all-trans-polyprenyl)benzene-1,4-diol. S-Adenosyl-L-methionine + 2-Methoxy-6-all-trans-polyprenyl-1,4-benzoquinol <=> S-Adenosyl-L-homocysteine + 5-Methoxy-2-methyl-3-(all-trans-polyprenyl)benzene-1,4-diol (R09737, EC 2.1.1.201). Catalysed by demethylmenaquinone methyltransferase / 2-methoxy-6-polyprenyl-1,4-benzoquinol methylase: ubiE.
  L-Homocysteine <=> L-Methionine. 5-Methyltetrahydrofolate + L-Homocysteine <=> Tetrahydrofolate + L-Methionine (R00946, EC 2.1.1.13). Catalysed by 5-methyltetrahydrofolate--homocysteine methyltransferase: metH (PFY09_15510).
  2-Hydroxy-6-ketononatrienedioate <=> 2-Hydroxy-2,4-pentadienoate. 2-Hydroxy-6-ketononatrienedioate + H2O <=> 2-Hydroxy-2,4-pentadienoate + Fumarate (R06789, EC 3.7.1.14). Catalysed by 2-hydroxy-6-oxonona-2,4-dienedioate hydrolase: PFY09_13415.
  Phenylacetyl-CoA <=> 2-(1,2-Epoxy-1,2-dihydrophenyl)acetyl-CoA. Phenylacetyl-CoA + Oxygen + NADPH + H+ <=> 2-(1,2-Epoxy-1,2-dihydrophenyl)acetyl-CoA + H2O + NADP+ (R09838, EC 1.14.13.149). Catalysed by ring-1,2-phenylacetyl-CoA epoxidase subunit PaaB: paaB (PFY09_15815); ring-1,2-phenylacetyl-CoA epoxidase subunit PaaC: paaC (PFY09_15820); ring-1,2-phenylacetyl-CoA epoxidase subunit PaaD: paaJ (PFY09_15830).
  2-(1,2-Epoxy-1,2-dihydrophenyl)acetyl-CoA <=> 2-Oxepin-2(3H)-ylideneacetyl-CoA (R09837, EC 5.3.3.18). Catalysed by 2-(1,2-epoxy-1,2-dihydrophenyl)acetyl-CoA isomerase: PFY09_15835.
  2-Oxepin-2(3H)-ylideneacetyl-CoA <=> 3-Oxo-5,6-dehydrosuberyl-CoA semialdehyde. 2-Oxepin-2(3H)-ylideneacetyl-CoA + H2O <=> 3-Oxo-5,6-dehydrosuberyl-CoA semialdehyde (R09836, EC 3.3.2.12). Catalysed by oxepin-CoA hydrolase / 3-oxo-5,6-dehydrosuberyl-CoA semialdehyde dehydrogenase: paaZ (PFY09_15880).
  3-Oxo-5,6-dehydrosuberyl-CoA semialdehyde <=> 3-Oxo-5,6-dehydrosuberyl-CoA. 3-Oxo-5,6-dehydrosuberyl-CoA semialdehyde + NADP+ + H2O <=> 3-Oxo-5,6-dehydrosuberyl-CoA + NADPH + H+ (R09820, EC 1.2.1.91). Catalysed by oxepin-CoA hydrolase / 3-oxo-5,6-dehydrosuberyl-CoA semialdehyde dehydrogenase: paaZ.
  3-Oxo-5,6-dehydrosuberyl-CoA <=> 5-Carboxy-2-pentenoyl-CoA. 3-Oxo-5,6-dehydrosuberyl-CoA + CoA <=> 5-Carboxy-2-pentenoyl-CoA + Acetyl-CoA (R09839, EC 2.3.1.223). Catalysed by 2-(1,2-epoxy-1,2-dihydrophenyl)acetyl-CoA isomerase: PFY09_15835.
  3-Oxoadipyl-CoA <=> Succinyl-CoA. Succinyl-CoA + Acetyl-CoA <=> CoA + 3-Oxoadipyl-CoA (R00829, EC 2.3.1.16). Catalysed by acetyl-CoA acyltransferase: PFY09_01985.
  3,4-Dihydroxy-L-phenylalanine <=> 4,5-seco-Dopa. 3,4-Dihydroxy-L-phenylalanine + Oxygen <=> 4,5-seco-Dopa (R08836, EC 1.13.11.-). Catalysed by 4,5-DOPA dioxygenase extradiol: ygiD (PFY09_16310).
  Coproporphyrin III <=> Fe-coproporphyrin III. Fe-coproporphyrin III + 2 H+ <=> Coproporphyrin III + Fe2+ (R11329, EC 4.99.1.9). Catalysed by protoporphyrin/coproporphyrin ferrochelatase: hemH.
  L-Leucine <=> 4-Methyl-2-oxopentanoate. L-Leucine + 2-Oxoglutarate <=> 4-Methyl-2-oxopentanoate + L-Glutamate (R01090, EC 2.6.1.42). Catalysed by branched-chain amino acid aminotransferase: PFY09_00120, PFY09_01410.
  4-Methyl-2-oxopentanoate + Thiamin diphosphate <=> 3-Methyl-1-hydroxybutyl-ThPP + CO2 (R07601, EC 1.2.4.4). Catalysed by 2-oxoisovalerate dehydrogenase E1 component: PFY09_19950.
  3-Methyl-1-hydroxybutyl-ThPP + Enzyme N6-(lipoyl)lysine <=> [Dihydrolipoyllysine-residue (2-methylpropanoyl)transferase] S-(3-methylbutanoyl)dihydrolipoyllysine + Thiamin diphosphate (R07602, EC 1.2.4.4). Catalysed by 2-oxoisovalerate dehydrogenase E1 component: PFY09_19950.
  3-Methylcrotonyl-CoA <=> 3-Methylglutaconyl-CoA. ATP + 3-Methylcrotonyl-CoA + HCO3- <=> ADP + Orthophosphate + 3-Methylglutaconyl-CoA (R04138, EC 6.4.1.4). Catalysed by 3-methylcrotonyl-CoA carboxylase beta subunit: PFY09_16255.
  (S)-3-Hydroxy-3-methylglutaryl-CoA <=> Acetoacetate. (S)-3-Hydroxy-3-methylglutaryl-CoA <=> Acetyl-CoA + Acetoacetate (R01360, EC 4.1.3.4). Catalysed by hydroxymethylglutaryl-CoA lyase: PFY09_12375.
  Oxaloacetate <=> L-Aspartate. L-Aspartate + 2-Oxoglutarate <=> Oxaloacetate + L-Glutamate (R00355, EC 2.6.1.1). Catalysed by aspartate aminotransferase: PFY09_01550.
  Indoleglycerol phosphate <=> Indole. Indoleglycerol phosphate <=> Indole + D-Glyceraldehyde 3-phosphate (R02340, EC 4.2.1.20). Catalysed by tryptophan synthase alpha chain: trpA; tryptophan synthase beta chain: trpB.
  7,8-Dihydroneopterin 3'-triphosphate <=> 6-Carboxy-5,6,7,8-tetrahydropterin. 7,8-Dihydroneopterin 3'-triphosphate + H2O <=> 6-Carboxy-5,6,7,8-tetrahydropterin + Acetaldehyde + Triphosphate (R09959, EC 4.1.2.50). Catalysed by 6-pyruvoyltetrahydropterin/6-carboxytetrahydropterin synthase: PFY09_08450.
  2-Dehydro-3-deoxy-D-arabino-heptonate 7-phosphate <=> 3-Dehydroquinate. 2-Dehydro-3-deoxy-D-arabino-heptonate 7-phosphate <=> 3-Dehydroquinate + Orthophosphate (R03083, EC 4.2.3.4). Catalysed by 3-dehydroquinate synthase: aroB (PFY09_02415).
  5-O-(1-Carboxyvinyl)-3-phosphoshikimate <=> Chorismate. 5-O-(1-Carboxyvinyl)-3-phosphoshikimate <=> Chorismate + Orthophosphate (R01714, EC 4.2.3.5). Catalysed by chorismate synthase: aroC (PFY09_08995).
  Acetate <=> Acetyl-CoA. ATP + Acetate + CoA <=> AMP + Diphosphate + Acetyl-CoA (R00235, EC 6.2.1.1). Catalysed by acetyl-CoA synthetase: acs (PFY09_00460).
  L-Gulonate <=> L-Gulono-1,4-lactone. L-Gulono-1,4-lactone + H2O <=> L-Gulonate (R02933, EC 3.1.1.17). Catalysed by gluconolactonase: PFY09_20140.
  5,10-Methylenetetrahydrofolate <=> 5-Methyltetrahydrofolate. 5-Methyltetrahydrofolate + NAD+ <=> 5,10-Methylenetetrahydrofolate + NADH + H+ (R07168, EC 1.5.1.54). Catalysed by methylenetetrahydrofolate reductase (NADH): metF (PFY09_15520).
  2-Oxo-3-hydroxy-4-phosphobutanoate <=> O-Phospho-4-hydroxy-L-threonine. O-Phospho-4-hydroxy-L-threonine + 2-Oxoglutarate <=> 2-Oxo-3-hydroxy-4-phosphobutanoate + L-Glutamate (R05085, EC 2.6.1.52). Catalysed by phosphoserine aminotransferase: serC.
  Pyridoxine phosphate <=> Pyridoxal phosphate. Pyridoxine phosphate + Oxygen <=> Hydrogen peroxide + Pyridoxal phosphate (R00278, EC 1.4.3.5). Catalysed by pyridoxamine 5'-phosphate oxidase: pdxH (PFY09_08200).
  D-Glyceraldehyde 3-phosphate <=> 3-Phospho-D-glycerate. D-Glyceraldehyde 3-phosphate + NADP+ + H2O <=> 3-Phospho-D-glycerate + NADPH + H+ (R01058, EC 1.2.1.9). Catalysed by glyceraldehyde-3-phosphate dehydrogenase (NADP+): PFY09_04530.
  Thiamin monophosphate <=> Thiamine. Thiamin monophosphate + H2O <=> Thiamine + Orthophosphate (R02135, EC 3.1.3.100). Catalysed by ribosome biogenesis GTPase / thiamine phosphate phosphatase: rsgA (PFY09_01370).
  L-Glutamine <=> Carbamoyl phosphate. 2 ATP + L-Glutamine + HCO3- + H2O <=> 2 ADP + Orthophosphate + L-Glutamate + Carbamoyl phosphate (R00575, EC 6.3.5.5). Catalysed by carbamoyl-phosphate synthase large subunit: carB (PFY09_00600); carbamoyl-phosphate synthase small subunit: PFY09_00595.
  N-Carbamoyl-L-aspartate <=> (S)-Dihydroorotate. (S)-Dihydroorotate + H2O <=> N-Carbamoyl-L-aspartate (R01993, EC 3.5.2.3). Catalysed by dihydroorotase: PFY09_15675.
  Orotate + 5-Phospho-alpha-D-ribose 1-diphosphate <=> Orotidine 5'-phosphate. Orotidine 5'-phosphate + Diphosphate <=> Orotate + 5-Phospho-alpha-D-ribose 1-diphosphate (R01870, EC 2.4.2.10). Catalysed by uridine monophosphate synthetase: pyrF (PFY09_09020).
  Orotidine 5'-phosphate <=> UMP. Orotidine 5'-phosphate <=> UMP + CO2 (R00965, EC 4.1.1.23). Catalysed by uridine monophosphate synthetase: pyrF.
  4-Imidazolone-5-propanoate <=> N-Formimino-L-glutamate. 4-Imidazolone-5-propanoate + H2O <=> N-Formimino-L-glutamate (R02288, EC 3.5.2.7). Catalysed by imidazolonepropionase: hutI (PFY09_10040).
  N-Formimino-L-glutamate <=> L-Glutamate. N-Formimino-L-glutamate + H2O <=> L-Glutamate + Formamide (R02285, EC 3.5.3.8). Catalysed by formiminoglutamase: hutG (PFY09_10035).
  5-Hydroxyisourate <=> 5-Hydroxy-2-oxo-4-ureido-2,5-dihydro-1H-imidazole-5-carboxylate. 5-Hydroxyisourate + H2O <=> 5-Hydroxy-2-oxo-4-ureido-2,5-dihydro-1H-imidazole-5-carboxylate (R06601, EC 3.5.2.17). Catalysed by 5-hydroxyisourate hydrolase: uraH (PFY09_04995).
  Amylose <=> Starch (R02110, EC 2.4.1.18). Catalysed by 1,4-alpha-glucan branching enzyme: glgB (PFY09_03380).
  L-Threonine <=> 2-Oxobutanoate. L-Threonine <=> 2-Oxobutanoate + Ammonia (R00996, EC 4.3.1.19). Catalysed by threonine dehydratase: ilvA (PFY09_00145).
  S-Adenosyl-L-homocysteine <=> S-Ribosyl-L-homocysteine. S-Adenosyl-L-homocysteine + H2O <=> S-Ribosyl-L-homocysteine + Adenine (R00194, EC 3.2.2.9). Catalysed by adenosylhomocysteine nucleosidase: PFY09_02530.
  7,8-Dihydroneopterin 3'-triphosphate <=> 6-Pyruvoyltetrahydropterin. 7,8-Dihydroneopterin 3'-triphosphate <=> 6-Pyruvoyltetrahydropterin + Triphosphate (R04286, EC 4.2.3.12). Catalysed by 6-pyruvoyltetrahydropterin/6-carboxytetrahydropterin synthase: PFY09_08450.
  (2R)-3-Sulfolactate <=> 3-Sulfopyruvate. (2R)-3-Sulfolactate + NAD+ <=> 3-Sulfopyruvate + NADH + H+ (R07136, EC 1.1.1.37). Catalysed by malate dehydrogenase: PFY09_07160.
  D-Glucuronate <=> D-Fructuronate (R01482, EC 5.3.1.12). Catalysed by glucuronate isomerase: uxaC (PFY09_00765), uxaC (PFY09_17165).
  D-Mannonate <=> 2-Dehydro-3-deoxy-D-gluconate. D-Mannonate <=> 2-Dehydro-3-deoxy-D-gluconate + H2O (R05606, EC 4.2.1.8). Catalysed by mannonate dehydratase: uxuA (PFY09_00755).
  L-Tyrosine <=> 3-(4-Hydroxyphenyl)pyruvate. L-Tyrosine + 2-Oxoglutarate <=> 3-(4-Hydroxyphenyl)pyruvate + L-Glutamate (R00734, EC 2.6.1.1, 2.6.1.9). Catalysed by aspartate aminotransferase: PFY09_01550; histidinol-phosphate aminotransferase: hisC.
  3-(4-Hydroxyphenyl)pyruvate <=> Homogentisate. 3-(4-Hydroxyphenyl)pyruvate + Oxygen <=> Homogentisate + CO2 (R02521, EC 1.13.11.27). Catalysed by 4-hydroxyphenylpyruvate dioxygenase: hppD (PFY09_18330).
  4-Fumarylacetoacetate <=> Acetoacetate + Fumarate. Acetoacetate + Fumarate <=> 4-Fumarylacetoacetate + H2O (R01364, EC 3.7.1.2). Catalysed by fumarylacetoacetase: fahA (PFY09_18320).
  L-Ribulose 5-phosphate <=> D-Xylulose 5-phosphate (R05850, EC 5.1.3.4). Catalysed by L-ribulose-5-phosphate 4-epimerase: PFY09_00840.
  D-Galacturonate <=> D-Tagaturonate (R01983, EC 5.3.1.12). Catalysed by glucuronate isomerase: uxaC.
  GTP <=> (8S)-3',8-Cyclo-7,8-dihydroguanosine 5'-triphosphate. GTP + S-Adenosyl-L-methionine + Reduced acceptor <=> (8S)-3',8-Cyclo-7,8-dihydroguanosine 5'-triphosphate + 5'-Deoxyadenosine + L-Methionine + Acceptor (R09394, EC 4.1.99.22). Catalysed by GTP 3',8-cyclase: moaA (PFY09_05065).
  L-Serine <=> Pyruvate. L-Serine <=> Pyruvate + Ammonia (R00220, EC 4.3.1.19). Catalysed by threonine dehydratase: ilvA.
  8-Amino-7-(carboxyamino)nonanoate <=> Dethiobiotin. 8-Amino-7-(carboxyamino)nonanoate + ATP <=> Dethiobiotin + ADP + Orthophosphate (R12934, EC 6.3.3.3). Catalysed by dethiobiotin synthetase: bioD.
  L-Glutamate + L-Cysteine <=> gamma-L-Glutamyl-L-cysteine. ATP + L-Glutamate + L-Cysteine <=> ADP + Orthophosphate + gamma-L-Glutamyl-L-cysteine (R00894, EC 6.3.2.2). Catalysed by glutamate---cysteine ligase / carboxylate-amine ligase: PFY09_03410.
  Decaprenol phosphate + UDP-N-acetyl-D-glucosamine <=> GlcNAc-pyrophosphoryldecaprenol. UDP-N-acetyl-D-glucosamine + Decaprenol phosphate <=> UMP + GlcNAc-pyrophosphoryldecaprenol (R12075, EC 2.7.8.35). Catalysed by UDP-GlcNAc:undecaprenyl-phosphate/decaprenyl-phosphate GlcNAc-1-phosphate transferase: PFY09_11105.
  N6-(1,2-Dicarboxyethyl)-AMP <=> AMP. N6-(1,2-Dicarboxyethyl)-AMP <=> Fumarate + AMP (R01083, EC 4.3.2.2). Catalysed by adenylosuccinate lyase: purB.
  UMP <=> UDP. ATP + UMP <=> ADP + UDP (R00158, EC 2.7.4.22). Catalysed by uridylate kinase: pyrH (PFY09_02065).
  Agmatine <=> Putrescine. Agmatine + H2O <=> Putrescine + Urea (R01157, EC 3.5.3.11). Catalysed by agmatinase: speB (PFY09_07505).
  (S)-Malate <=> Pyruvate + CO2. (S)-Malate + NADP+ <=> Pyruvate + CO2 + NADPH + H+ (R00216, EC 1.1.1.40). Catalysed by malate dehydrogenase (oxaloacetate-decarboxylating)(NADP+): PFY09_16150.
  Sulfate <=> Adenylyl sulfate. ATP + Sulfate <=> Diphosphate + Adenylyl sulfate (R00529, EC 2.7.7.4). Catalysed by sulfate adenylyltransferase subunit 2: cysD (PFY09_20380).
  UDP-N-acetyl-D-galactosamine <=> UDP-N-acetyl-D-galactosaminuronic acid. UDP-N-acetyl-D-galactosamine + 2 NAD+ + H2O <=> UDP-N-acetyl-D-galactosaminuronic acid + 2 NADH + 2 H+ (R06894, EC 1.1.1.-). Catalysed by UDP-N-acetyl-D-glucosamine/UDP-N-acetyl-D-galactosamine dehydrogenase: PFY09_07785.
  Isocitrate <=> Citrate. Citrate <=> Isocitrate (R01324, EC 4.2.1.3). Catalysed by aconitate hydratase 2 / 2-methylisocitrate dehydratase: PFY09_11535; aconitate hydratase A / 2-methylisocitrate dehydratase: PFY09_11540.
  alpha-D-Glucose 6-phosphate <=> D-Glucose 1-phosphate. D-Glucose 1-phosphate <=> alpha-D-Glucose 6-phosphate (R00959, EC 5.4.2.2). Catalysed by phosphoglucomutase: PFY09_02910.
  Pectin <=> Pectate. Pectin + n H2O <=> n Methanol + Pectate (R02362, EC 3.1.1.11). Catalysed by pectinesterase: PFY09_17100, PFY09_17140.
  Phosphatidylserine <=> Phosphatidylethanolamine. Phosphatidylserine <=> Phosphatidylethanolamine + CO2 (R02055, EC 4.1.1.65). Catalysed by phosphatidylserine decarboxylase: PFY09_14300.
  L-Arogenate <=> L-Phenylalanine. L-Arogenate <=> L-Phenylalanine + H2O + CO2 (R00691, EC 4.2.1.51). Catalysed by prephenate dehydratase: pheA.
  L-Glutamate 5-semialdehyde <=> L-Glutamate. L-Glutamate 5-semialdehyde + NADP+ + H2O <=> L-Glutamate + NADPH + H+ (R13148, EC 1.2.1.88). Catalysed by 1-pyrroline-5-carboxylate dehydrogenase: pruA (PFY09_06135).
  UDP-alpha-D-galactose <=> UDP-alpha-D-galactofuranose (R00505, EC 5.4.99.9). Catalysed by UDP-galactopyranose mutase: glf (PFY09_07775).
  Hexadecanoic acid <=> Palmitoyl-CoA. ATP + Hexadecanoic acid + CoA <=> AMP + Palmitoyl-CoA + Diphosphate (R01280, EC 6.2.1.3). Catalysed by long-chain-fatty-acid---CoA ligase: PFY09_19675.
  Ubiquinone + NADH + H+ => Ubiquinol + NAD+. Ubiquinone + NADH + H+ + 4 H+ <=> Ubiquinol + NAD+ + 4 H+ (R11945, EC 7.1.1.2). Catalysed by NADH-quinone oxidoreductase subunit D: nuoD (PFY09_16625); NADH-quinone oxidoreductase subunit F: nuoF (PFY09_16615); NADH-quinone oxidoreductase subunit H: nuoH (PFY09_16600); NADH-quinone oxidoreductase subunit K: nuoK (PFY09_16585); NADH-quinone oxidoreductase subunit L: nuoL (PFY09_16580).
  2-Oxoadipate <=> Glutaryl-CoA. 2-Oxoadipate + CoA + NAD+ <=> Glutaryl-CoA + CO2 + NADH + H+ (R01933, EC 1.2.1.-). Catalysed by dihydrolipoyl dehydrogenase: lpdA; 2-oxoglutarate dehydrogenase E2 component (dihydrolipoamide succinyltransferase): PFY09_03265.
  Malonyl-[acyl-carrier protein] + Hexadecanoyl-[acp] <=> 3-Oxostearoyl-[acp]. Hexadecanoyl-[acp] + Malonyl-[acyl-carrier protein] <=> 3-Oxostearoyl-[acp] + Acyl-carrier protein + CO2 (R07762, EC 2.3.1.41). Catalysed by 3-oxoacyl-[acyl-carrier-protein] synthase I: PFY09_11355.
  3-Oxostearoyl-[acp] <=> (3R)-3-Hydroxyoctadecanoyl-[acyl-carrier protein]. 3-Oxostearoyl-[acp] + NADPH + H+ <=> (3R)-3-Hydroxyoctadecanoyl-[acyl-carrier protein] + NADP+ (R07763, EC 1.1.1.100). Catalysed by 3-oxoacyl-[acyl-carrier protein] reductase: fabG.
  Retinol <=> Retinal. Retinol + NAD+ <=> Retinal + NADH + H+ (R02124, EC 1.1.1.1). Catalysed by alcohol dehydrogenase, propanol-preferring: adhP (PFY09_19275).
  Hexadecanoyl-[acp] <=> Hexadecenoyl-[acyl-carrier protein]. Hexadecanoyl-[acp] + 2 Reduced ferredoxin + Oxygen + 2 H+ <=> Hexadecenoyl-[acyl-carrier protein] + 2 Oxidized ferredoxin + 2 H2O (R08161, EC 1.14.19.2). Catalysed by acyl-[acyl-carrier protein] desaturase: PFY09_01695.
  Acetoacetyl-CoA <=> Acetoacetate. Succinyl-CoA + Acetoacetate <=> Succinate + Acetoacetyl-CoA (R00410, EC 2.8.3.5). Catalysed by 3-oxoacid CoA-transferase subunit B: PFY09_20205.
  Propanoyl-CoA <=> 2-Methylacetoacetyl-CoA. Propanoyl-CoA + Acetyl-CoA <=> CoA + 2-Methylacetoacetyl-CoA (R00927, EC 2.3.1.16). Catalysed by acetyl-CoA acyltransferase: PFY09_01985.
  Fumarate <=> L-Aspartate. L-Aspartate <=> Fumarate + Ammonia (R00490, EC 4.3.1.1). Catalysed by aspartate ammonia-lyase: aspA (PFY09_18945).
  L-Glutamate <=> L-Glutamine. L-Glutamine + H2O <=> L-Glutamate + Ammonia (R00256, EC 6.3.5.5). Catalysed by carbamoyl-phosphate synthase large subunit: carB; carbamoyl-phosphate synthase small subunit: PFY09_00595.
  L-Glutamate <=> D-Glutamate (R00260, EC 5.1.1.3). Catalysed by glutamate racemase: murI (PFY09_16465).
  L-Glutamate <=> (S)-1-Pyrroline-5-carboxylate. (S)-1-Pyrroline-5-carboxylate + NAD+ + 2 H2O <=> L-Glutamate + NADH + H+ (R00707, EC 1.2.1.88). Catalysed by 1-pyrroline-5-carboxylate dehydrogenase: pruA.
  (4R)-4-Hydroxy-2-oxoglutarate <=> L-erythro-4-Hydroxyglutamate. L-erythro-4-Hydroxyglutamate + 2-Oxoglutarate <=> (4R)-4-Hydroxy-2-oxoglutarate + L-Glutamate (R05052, EC 2.6.1.1). Catalysed by aspartate aminotransferase: PFY09_01550.
  L-erythro-4-Hydroxyglutamate <=> L-1-Pyrroline-3-hydroxy-5-carboxylate. L-1-Pyrroline-3-hydroxy-5-carboxylate + NAD+ + 2 H2O <=> L-erythro-4-Hydroxyglutamate + NADH + H+ (R04444, EC 1.2.1.88). Catalysed by 1-pyrroline-5-carboxylate dehydrogenase: pruA.
  L-erythro-4-Hydroxyglutamate <=> L-1-Pyrroline-3-hydroxy-5-carboxylate. L-1-Pyrroline-3-hydroxy-5-carboxylate + NADP+ + 2 H2O <=> L-erythro-4-Hydroxyglutamate + NADPH + H+ (R04445, EC 1.2.1.88). Catalysed by 1-pyrroline-5-carboxylate dehydrogenase: pruA.
  L-erythro-4-Hydroxyglutamate <=> L-4-Hydroxyglutamate semialdehyde. L-erythro-4-Hydroxyglutamate + NADH + H+ <=> L-4-Hydroxyglutamate semialdehyde + NAD+ + H2O (R05051, EC 1.2.1.88). Catalysed by 1-pyrroline-5-carboxylate dehydrogenase: pruA.
  Glycine <=> L-2-Amino-3-oxobutanoic acid. Acetyl-CoA + Glycine <=> CoA + L-2-Amino-3-oxobutanoic acid (R00371, EC 2.3.1.29). Catalysed by glycine C-acetyltransferase: PFY09_02830, kbl (PFY09_20290).
  Acetate <=> Acetyl adenylate. ATP + Acetate <=> Diphosphate + Acetyl adenylate (R00316, EC 6.2.1.1). Catalysed by acetyl-CoA synthetase: acs.
  Acetyl adenylate <=> Acetyl-CoA. Acetyl adenylate + CoA <=> AMP + Acetyl-CoA (R00236, EC 6.2.1.1). Catalysed by acetyl-CoA synthetase: acs.
  Acetaldehyde <=> Acetate. Acetaldehyde + NADP+ + H2O <=> Acetate + NADPH + H+ (R00711, EC 1.2.1.-). Catalysed by aldehyde dehydrogenase: PFY09_19270.
  Pyruvate <=> Acetyl-CoA. Pyruvate + CoA + NAD+ <=> Acetyl-CoA + CO2 + NADH + H+ (R00209, EC 1.2.1.104). Catalysed by pyruvate dehydrogenase E1 component subunit alpha: pdhA (PFY09_01835); dihydrolipoyl dehydrogenase: lpdA.
  L-Cysteate <=> 3-Sulfopyruvate. L-Cysteate + 2-Oxoglutarate <=> 3-Sulfopyruvate + L-Glutamate (R02433, EC 2.6.1.1). Catalysed by aspartate aminotransferase: PFY09_01550.
  D-Alanine <=> D-Alanyl-D-alanine. ATP + 2 D-Alanine <=> ADP + Orthophosphate + D-Alanyl-D-alanine (R01150, EC 6.3.2.4). Catalysed by D-alanine-D-alanine ligase: PFY09_16440.
  3-Sulfinylpyruvate <=> 3-Sulfino-L-alanine. 3-Sulfino-L-alanine + 2-Oxoglutarate <=> 3-Sulfinylpyruvate + L-Glutamate (R02619, EC 2.6.1.1). Catalysed by aspartate aminotransferase: PFY09_01550.
  Mercaptopyruvate <=> L-Cysteine. L-Cysteine + 2-Oxoglutarate <=> Mercaptopyruvate + Glutamate (R00896, EC 2.6.1.1). Catalysed by aspartate aminotransferase: PFY09_01550.
  Phosphoenolpyruvate <=> Pyruvate. Nucleoside triphosphate + Pyruvate <=> NDP + Phosphoenolpyruvate (R02320, EC 2.7.1.40). Catalysed by pyruvate kinase: pyk.
  Oxaloacetate <=> L-Aspartate. L-Aspartate + H2O + Oxygen <=> Oxaloacetate + Ammonia + Hydrogen peroxide (R00357, EC 1.4.3.16). Catalysed by L-aspartate oxidase: nadB.
  2-Oxoglutarate <=> Succinyl-CoA. 2-Oxoglutarate + CoA + NAD+ <=> Succinyl-CoA + CO2 + NADH + H+ (R08549, EC 1.2.1.105). Catalysed by dihydrolipoyl dehydrogenase: lpdA; 2-oxoglutarate dehydrogenase E2 component (dihydrolipoamide succinyltransferase): PFY09_03265.
  2-Hydroxy-2,4-pentadienoate <=> 2-Hydroxy-6-oxonona-2,4-diene-1,9-dioate. 2-Hydroxy-2,4-pentadienoate + Succinate <=> 2-Hydroxy-6-oxonona-2,4-diene-1,9-dioate + H2O (R02603, EC 3.7.1.14). Catalysed by 2-hydroxy-6-oxonona-2,4-dienedioate hydrolase: PFY09_13415.
  (S)-3-Hydroxyisobutyrate <=> (S)-Methylmalonate semialdehyde. (S)-3-Hydroxyisobutyrate + NAD+ <=> (S)-Methylmalonate semialdehyde + NADH + H+ (R05066, EC 1.1.1.31). Catalysed by 3-hydroxyisobutyrate dehydrogenase: PFY09_02505.
  Phenylpyruvate <=> 2-Hydroxyphenylacetate. Phenylpyruvate + Oxygen <=> 2-Hydroxyphenylacetate + CO2 (R01372, EC 1.13.11.27). Catalysed by 4-hydroxyphenylpyruvate dioxygenase: hppD.
  L-Phenylalanine <=> 2-Phenylacetamide. L-Phenylalanine + Oxygen <=> 2-Phenylacetamide + CO2 (R00698, EC 1.11.1.21). Catalysed by catalase-peroxidase: katG (PFY09_08580).
  Mandelonitrile <=> Prunasin. Prunasin + H2O <=> Mandelonitrile + D-Glucose (R02558, EC 3.2.1.21). Catalysed by beta-glucosidase: bglX (PFY09_01620), PFY09_05260.
  Prunasin <=> Amygdalin. Prunasin + D-Glucose <=> Amygdalin + H2O (R02985, EC 3.2.1.21). Catalysed by beta-glucosidase: bglX, PFY09_05260.
  Quercetin <=> Isoquercitrin. Isoquercitrin + H2O <=> Quercetin + beta-D-Glucose (R13065, EC 3.2.1.21). Catalysed by beta-glucosidase: bglX, PFY09_05260.
  4-Coumaryl alcohol <=> p-Hydroxyphenyl lignin (R04007, EC 1.11.1.21). Catalysed by catalase-peroxidase: katG.
  Coniferyl alcohol <=> Guaiacyl lignin (R02596, EC 1.11.1.21). Catalysed by catalase-peroxidase: katG.
  Sinapyl alcohol <=> Syringyl lignin (R03919, EC 1.11.1.21). Catalysed by catalase-peroxidase: katG.
  Itaconate <=> Itaconyl-CoA. ATP + Itaconate + CoA <=> ADP + Orthophosphate + Itaconyl-CoA (R02404, EC 6.2.1.5). Catalysed by succinyl-CoA synthetase alpha subunit: sucD; succinyl-CoA synthetase beta subunit: sucC.
  GDP <=> GTP. GTP + Pyruvate <=> GDP + Phosphoenolpyruvate (R00430, EC 2.7.1.40). Catalysed by pyruvate kinase: pyk.
  Guanine <=> GMP. GMP + Diphosphate <=> Guanine + 5-Phospho-alpha-D-ribose 1-diphosphate (R01229, EC 2.4.2.8). Catalysed by hypoxanthine phosphoribosyltransferase: hpt (PFY09_18970).
  Xanthine <=> Xanthosine 5'-phosphate. Xanthosine 5'-phosphate + Diphosphate <=> Xanthine + 5-Phospho-alpha-D-ribose 1-diphosphate (R02142, EC 2.4.2.8). Catalysed by hypoxanthine phosphoribosyltransferase: hpt.
